KBase model GCF_000317675.1: Phenylalanine metabolism
Organism: Cyanobacterium aponinum PCC 10605
3 reactions and 4 genes.
The model file names no subsystems; reactions are grouped by the subsystem or pathway that their identifiers have in BiGG, VMH, KEGG or MetaCyc, so a group may be only a fragment of its pathway.

1. 2-phenylacetamide amidohydrolase (rxn01843_c0), EC 3.5.1.4
   H2O + H+ + 2-Phenylacetamide ⇌ NH3 + PACT  (cytosol)
   Genes: CYAN10605_RS00905
   KEGG R02540

2. acetaldehyde:NAD+ oxidoreductase (CoA-acetylating) (rxn00171_c0), EC 1.2.1.10
   NAD + CoA + Acetaldehyde ⇌ NADH + Acetyl-CoA + H+  (cytosol)
   Genes: CYAN10605_RS01470 and CYAN10605_RS16655
   KEGG R00228

3. L-Phenylalanine:2-oxoglutarate aminotransferase (rxn00493_c0), EC 2.6.1.1, 2.6.1.5, 2.6.1.57
   2-Oxoglutarate + L-Phenylalanine ⇌ L-Glutamate + Phenylpyruvate  (cytosol)
   Genes: CYAN10605_RS04480
   KEGG R00694